BC01_53 (blhansen/GEM_method_review): Exchange and demand reactions
Organism: an organism or community that the file does not name
69 reactions.

Boundary reactions, lysosome, leaves the system: protein-linked asparagine residue (N-glycosylation site).

Boundary reactions, mitochondrion, leaves the system: dATP(4-); dCTP.

Boundary reactions, nucleus, leaves the system: 4-oxo-retinoic acid; gamma-aminobutyric acid.

Boundary reactions, cytoplasm, leaves the system: spermine(4+); taurine; L-cystine.

Boundary reactions, extracellular space, both ways: 2-hydroxybutyric acid; acetylcholine; ADP-D-ribose(2-); beta-alanine; ATP(4-); mono(glucosyluronic acid)bilirubin(2-); bilirubin(2-); beta-carotene; carbon monoxide; diglyceride; III3Fuc-nLc6Cer; Lea glycolipid; (Gal)4 (Glc)1 (GlcNAc)3 (LFuc)3 (Cer)1; (Gal)3 (Glc)1 (GlcNAc)2 (LFuc)3 (Cer)1; Lacto-N-fucopentaosyl III ceramide; D-glucopyranose; L-gamma-glutamyl-L-alanine; glycerate; iodide; leukotriene C4(2-); leukotriene E4(1-); monoglyceride; N-Acetyl-beta-D-glucosaminyl-1,2-alpha-D-mannosyl-1,3-(N-acetyl-beta-D-glucosaminyl-1,2-alpha-D-mannosyl-1,6)-(N-acetyl-beta-D-glucosaminyl-1,4)-beta-D-mannosyl-1,4-N-acetyl-beta-D-glucosaminyl-R; superoxide; phosphatidylcholine; phosphatidylethanolamine; phosphatidyl-L-serine(1-); fatty acid anion; sphingosylphosphocholine acid; sphinganine 1-phosphate(1-); triglyceride; thiamine(1+) triphosphate(4-); L-thyroxine; UTP(4-); calciol; 16-hydroxypalmitate; 7,8-dihydroneopterin 3'-triphosphate(4-); isomaltose; hydrosulfide; 7,8-dihydroneopterin; Xanthurenic acid; glycolithocholate; 3-hydroxydecanoylcarnitine; 3-hydroxy-isovaleryl carnitine; tiglyl carnitine; isovaleryl carnitine; S-sulfo-L-cysteine; FMN(3-); coenzyme Q10; ubiquinol-10; 4-methyl-2-oxopentanoate; 5-oxoprolinate; 5'-xanthylate(2-); dCMP(2-); AM4N9 (cyclosporine); AM4N (cyclosporine); AM9 (cyclosporine); cyclosporine; 31-O-Desmethyl,19-Hydroxy,37, 39-Epoxy-tacrolimus; Tacrolimus; hexanoate.